Fatty Acid Degradation in Anaerostipes caccae
Subsystem of 105841.48 (emmamglass/ProbioticsAndWomensHealth), a genome-scale metabolic model of Anaerostipes caccae. It holds 8 reactions and 18 genes.
The model file names no subsystems; reactions are grouped by the subsystem or pathway that their identifiers have in BiGG, VMH, KEGG or MetaCyc, so a group may be only a fragment of its pathway.
The model names genes by KEGG entries, such as fnu:FN1424. These are probably homologs, not this organism's own genes.

1. Butanoyl-CoA:oxygen 2-oxidoreductase (rxn31412_c), EC 1.3.3.6, 1.3.8.1, 1.3.99.-
   FAD + Butyryl-CoA ⇌ Crotonyl-CoA + FADH2  (cytosol)
   Genes: fnu:FN1424 or acac:EYQ97_00785 or acac:EYQ97_00770 or boz:DBV39_08730 or acac:EYQ97_11665 or acac:EYQ97_06795 or acac:EYQ97_11995 or ctc:CTC_01387 or fnu:FN1535

2. Probable Enoyl-Coa Hydratase/Isomerase (rxn34630_c), EC 4.2.1.-, 4.2.1.17, 4.2.1.55
   H2O + Crotonyl-CoA ⇌ (S)-3-Hydroxybutyryl-CoA  (cytosol)
   Genes: acac:EYQ97_06785 or pir:VN12_13235 or acac:EYQ97_11670

3. Acetyl-Coa C-Acyltransferase, Putative / 3-Ketoacyl-Coa Thiolase, Putative (rxn31210_c), EC 2.3.1.9
   2 Acetyl-CoA ⇌ CoA + Acetoacetyl-CoA  (cytosol)
   Genes: acac:EYQ97_06780

4. primary_alcohol:NAD+ oxidoreductase (rxn05871_c), EC 1.1.1.1, 1.1.1.71
   1-Alcohol + NAD ⇌ NADH + H+ + RCHO  (cytosol)
   Genes: acac:EYQ97_05440 or acac:EYQ97_13520 or vsc:VSVS12_03338 or ock:EXM22_12425

5. Aldehyde:NAD+ oxidoreductase (rxn15053_c), EC 1.2.1.3, 1.2.1.5
   H2O + NAD + RCHO ⇌ Fatty acid + NADH + 2 H+  (cytosol)
   Genes: acac:EYQ97_08690

6. Lauroyl-CoA:(acceptor) 2,3-oxidoreductase (rxn31441_c), EC 1.3.3.6, 1.3.99.-, 1.3.99.13
   (2E)-Dodecenoyl-CoA + FADH2 → Lauroyl-CoA + FAD  (cytosol)
   Genes: boz:DBV39_08730

7. Octanoyl-CoA:oxygen 2-oxidoreductase (rxn31439_c), EC 1.3.3.6, 1.3.99.-, 1.3.99.13
   (2E)-Octenoyl-CoA + FADH2 → Octanoyl-CoA + FAD  (cytosol)
   Genes: boz:DBV39_08730

8. Decanoyl-CoA:(acceptor) 2,3-oxidoreductase (rxn31451_c), EC 1.3.3.6, 1.3.99.-, 1.3.99.13
   (2E)-Decenoyl-CoA + FADH2 → Decanoyl-CoA + FAD  (cytosol)
   Genes: boz:DBV39_08730